L-tyrosine biosynthesis I in an organism or community that the file does not name
Subsystem of BL7 (wtscott31/megasphaera-mjr8396c-gem), a genome-scale metabolic model of an organism or community that the file does not name. It holds 12 reactions and 1 gene.

reaction | equation | compartment | EC | gene rule | PMID
rxn11208_c0: methionine aminotransferase | L-Tyrosine + 4-methylthio 2-oxobutyrate <=> L-Methionine + p-hydroxyphenylpyruvate | cytosol | 2.6.1.1, 2.6.1.57, 2.6.1.5, 2.6.1.27 | APHX01000084_1_1 | -
rxn05108_c0: 2-keto-4-methylthiobutyrate transamination | L-Glutamate + 4-methylthio 2-oxobutyrate <=> 2-Oxoglutarate + L-Methionine | cytosol | 2.6.1.1, 2.6.1.57, 2.6.1.27 | APHX01000084_1_1 | -
rxn00260_c0: L-Aspartate:2-oxoglutarate aminotransferase | 2-Oxoglutarate + L-Aspartate <=> L-Glutamate + Oxaloacetate | cytosol | 2.6.1.1, 2.6.1.57, 2.6.1.27 | APHX01000084_1_1 | -
rxn00483_c0: L-Tryptophan:2-oxoglutarate aminotransferase | 2-Oxoglutarate + L-Tryptophan <=> L-Glutamate + Indolepyruvate | cytosol | 2.6.1.1, 2.6.1.57, 2.6.1.27 | APHX01000084_1_1 | -
rxn00493_c0: L-Phenylalanine:2-oxoglutarate aminotransferase | 2-Oxoglutarate + L-Phenylalanine <=> L-Glutamate + Phenylpyruvate | cytosol | 2.6.1.1, 2.6.1.57, 2.6.1.27 | APHX01000084_1_1 | -
rxn00527_c0: L-Tyrosine:2-oxoglutarate aminotransferase | 2-Oxoglutarate + L-Tyrosine <=> L-Glutamate + p-hydroxyphenylpyruvate | cytosol | 2.6.1.1, 2.6.1.57, 2.6.1.27 | APHX01000084_1_1 | -
rxn00647_c0: L-Cysteine:2-oxoglutarate aminotransferase | 2-Oxoglutarate + L-Cysteine <=> L-Glutamate + Mercaptopyruvate | cytosol | 2.6.1.1, 2.6.1.57, 2.6.1.27 | APHX01000084_1_1 | -
rxn01757_c0: L-Cysteate:2-oxoglutarate aminotransferase | 2-Oxoglutarate + L-Cysteate <=> L-Glutamate + 3-Sulfopyruvate | cytosol | 2.6.1.1, 2.6.1.57, 2.6.1.27 | APHX01000084_1_1 | -
rxn01906_c0: 3-Sulfino-L-alanine:2-oxoglutarate aminotransferase | 2-Oxoglutarate + 3-Sulfinoalanine <=> L-Glutamate + 3-Sulfinopyruvate | cytosol | 2.6.1.1, 2.6.1.57, 2.6.1.27 | APHX01000084_1_1 | -
rxn01947_c0: 5-Hydroxy-L-tryptophan:2-oxoglutarate aminotransferase | 2-Oxoglutarate + 5-Hydroxy-L-tryptophan <=> L-Glutamate + 5-Hydroxyindolepyruvate | cytosol | 2.6.1.1, 2.6.1.57, 2.6.1.27 | APHX01000084_1_1 | -
rxn15507_c0: L-erythro-4-Hydroxyglutamate:2-oxoglutarate aminotransferase | 2-Oxoglutarate + (2S,4R)-2-amino-4-hydroxypentanedioate <=> L-Glutamate + (2R)-2-hydroxy-4-oxopentanedioate | cytosol | 2.6.1.1, 2.6.1.57, 2.6.1.27 | APHX01000084_1_1 | -
rxn01270_c0: L-arogenate:2-oxoglutarate aminotransferase | Oxaloacetate + Pretyrosine <=> L-Aspartate + Prephenate | cytosol | 2.6.1.1, 2.6.1.57, 2.6.1.27 | APHX01000084_1_1 | -